KBase model GCF_000550785.1: Arginine and proline metabolism
Organism: Corynebacterium casei LMG S-19264
20 reactions and 18 genes.
The model file names no subsystems; reactions are grouped by the subsystem or pathway that their identifiers have in BiGG, VMH, KEGG or MetaCyc, so a group may be only a fragment of its pathway.

1. N2-Acetyl-L-ornithine:2-oxoglutarate aminotransferase, EC 2.6.1.11
   2-Oxoglutarate + N-Acetylornithine <-> L-Glutamate + 2-Acetamido-5-oxopentanoate  (cytosol)
   Genes: CCASEI_RS07790

2. ATP:L-glutamate 5-phosphotransferase, EC 2.7.2.11
   ATP + L-Glutamate <-> ADP + L-Glutamyl 5-phosphate  (cytosol)
   Genes: proB

3. L-glutamate-5-semialdehyde:NADP+ 5-oxidoreductase (phosphorylating), EC 1.2.1.41
   NADPH + H+ + L-Glutamyl 5-phosphate -> NADP + Phosphate + L-Glutamate5-semialdehyde  (cytosol)
   Genes: CCASEI_RS10880

4. L-glutamate 5-semialdehyde dehydratase (spontaneous)
   L-Glutamate5-semialdehyde -> H2O + H+ + 1-Pyrroline-5-carboxylate  (cytosol)

5. Proline dehydrogenase, EC 1.5.99.8
   FAD + L-Proline <-> FADH2 + 1-Pyrroline-5-carboxylate  (cytosol)
   Genes: CCASEI_RS12960

6. L-Proline:NADP+ 5-oxidoreductase, EC 1.5.1.2
   NADP + L-Proline <-> NADPH + 2 H+ + 1-Pyrroline-5-carboxylate  (cytosol)
   Genes: proC

7. L-Proline:NAD+ 5-oxidoreductase, EC 1.5.1.2
   NAD + L-Proline <-> NADH + 2 H+ + 1-Pyrroline-5-carboxylate  (cytosol)
   Genes: proC

8. L-Glutamate 5-semialdehyde:NAD+ oxidoreductase, EC 1.2.1.88, 1.5.1.12
   H2O + NAD + L-Glutamate5-semialdehyde -> NADH + L-Glutamate + 2 H+  (cytosol)
   Genes: CCASEI_RS12960

9. Acetyl-CoA:L-glutamate N-acetyltransferase, EC 2.3.1.1
   Acetyl-CoA + L-Glutamate -> CoA + H+ + N-Acetyl-L-glutamate  (cytosol)
   Genes: argJ

10. N2-Acetyl-L-ornithine:L-glutamate N-acetyltransferase, EC 2.3.1.35
   L-Glutamate + N-Acetylornithine <-> Ornithine + N-Acetyl-L-glutamate  (cytosol)
   Genes: argJ

11. L-ornithine ammonia-lyase (cyclizing; L-proline-forming), EC 4.3.1.12
   Ornithine -> NH3 + L-Proline  (cytosol)
   Genes: CCASEI_RS03820 and CCASEI_RS00970 and CCASEI_RS04855

12. Carbamoyl-phosphate:L-ornithine carbamoyltransferase, EC 2.1.3.3
   Ornithine + Carbamoylphosphate -> Phosphate + H+ + Citrulline  (cytosol)
   Genes: argF

13. L-ornithine carboxy-lyase (putrescine-forming), EC 4.1.1.17
   Ornithine + H+ -> CO2 + Putrescine  (cytosol)

14. ATP:N-acetyl-L-glutamate 5-phosphotransferase, EC 2.7.2.8
   ATP + N-Acetyl-L-glutamate <-> ADP + n-acetylglutamyl-phosphate  (cytosol)
   Genes: argB

15. N-acetyl-L-glutamate-5-semialdehyde:NADP+ 5-oxidoreductase (phosphrylating), EC 1.2.1.38
   NADPH + H+ + n-acetylglutamyl-phosphate -> NADP + Phosphate + 2-Acetamido-5-oxopentanoate  (cytosol)
   Genes: argC

16. 4-Guanidinobutanamide amidohydrolase, EC 3.5.1.4
   H2O + 4-Guanidinobutanamide -> NH3 + 4-Guanidinobutanoate  (cytosol)
   Genes: CCASEI_RS12915

17. trans-4-Hydroxy-L-proline:(acceptor) oxidoreductase, EC 1.5.-.-
   FAD + trans-4-Hydroxy-L-proline <-> FADH2 + 3-Hydroxy-L-1-pyrroline-5-carboxylate  (cytosol)
   Genes: CCASEI_RS12960

18. 4-Aminobutyraldehyde:NAD+ oxidoreductase, EC 1.2.1.3
   H2O + NADP + 4-Aminobutanal -> NADPH + 2 H+ + GABA  (cytosol)
   Genes: CCASEI_RS10860 and CCASEI_RS13830 and vdh and exaC

19. 4-aminobutanal:NAD+ 1-oxidoreductase, EC 1.2.1.-, 1.2.1.19, 1.2.1.3
   H2O + NAD + 4-Aminobutanal -> NADH + 2 H+ + GABA  (cytosol)
   Genes: CCASEI_RS10860 and vdh and exaC and CCASEI_RS13830

20. Urea-1-carboxylate amidohydrolase, EC 3.5.1.54
   H2O + 3 H+ + Allophanate -> 2 CO2 + 2 NH3  (cytosol)
   Genes: CCASEI_RS13280